One subsystem of Path2Models BMID000000142173, a genome-scale metabolic model of Riemerella anatipestifer RA-CH-2: 20 reactions and 14 genes.
The model assigns no subsystems; reactions are grouped by the KEGG pathway of their KEGG reaction, so a group may be only a fragment of its pathway. Arrows are two-way because the pipeline did not curate directions.

reaction | equation | compartment | EC | gene rule | PMID
L-Glutamate:ammonia ligase (ADP-forming) | H(+) + L-glutamine zwitterion + ADP + phosphate <-> NH4(+) + ATP + L-glutamate | intracellular | 6.3.1.2 | G148_0327 | -
L-Glutamate:NADP+ oxidoreductase (deaminating) | H2O + NADP(+) + L-glutamate <-> H(+) + NH4(+) + 2-oxoglutarate + NADPH | intracellular | 1.4.1.13, 1.4.1.2, 1.4.1.3, 1.4.1.4 | G148_0795 or G148_0484 or G148_0937 or G148_1520 | -
L-Ornithine:2-oxo-acid aminotransferase | L-ornithinium(1+) + 2-oxoglutarate <-> L-glutamic 5-semialdehyde zwitterion + L-glutamate | intracellular | 2.6.1.13 | G148_0616 | -
L-Glutamate 5-semialdehyde:NAD+ oxidoreductase | H2O + L-glutamic 5-semialdehyde zwitterion + NAD(+) <-> 2 H(+) + NADH(2-) + L-glutamate | intracellular | 1.5.1.12 | G148_0923 | -
(S)-1-pyrroline-5-carboxylate:NAD+ oxidoreductase | 2 H2O + (S)-1-pyrroline-5-carboxylate + NAD(+) <-> H(+) + NADH(2-) + L-glutamate | intracellular | 1.5.1.-, 1.5.1.12 | G148_0923 | -
(S)-1-pyrroline-5-carboxylate:NADP+ oxidoreductase | 2 H2O + (S)-1-pyrroline-5-carboxylate + NADP(+) <-> H(+) + NADPH + L-glutamate | intracellular | 1.5.1.12 | G148_0923 | -
L-erythro-4-hydroxyglutamate:2-oxoglutarate aminotransferase | 2-oxoglutarate + 4-hydroxy-L-glutamate(1-) <-> L-glutamate + D-4-hydroxy-2-oxoglutarate | intracellular | 2.6.1.1, 2.6.1.23 | G148_0484 or G148_0937 or G148_1520 | -
D-Aspartate:2-oxoglutarate aminotransferase | 4-hydroxy-L-glutamate(1-) + oxaloacetate <-> D-4-hydroxy-2-oxoglutarate + D-aspartate(1-) | intracellular | 2.6.1.21 | G148_0484 or G148_0937 or G148_1520 | -
L-glutamate:NAD+ oxidoreductase (deaminating) | H2O + NAD(+) + L-glutamate <-> H(+) + NADH(2-) + NH4(+) + 2-oxoglutarate | intracellular | 1.4.1.2, 1.4.1.3, 1.4.1.4 | G148_0795 or G148_0484 or G148_0937 or G148_1520 | -
L-1-Pyrroline-3-hydroxy-5-carboxylate:NAD+ oxidoreductase | 2 H2O + NAD(+) + 1-pyrroline-3-hydroxy-5-carboxylate <-> H(+) + NADH(2-) + 4-hydroxy-L-glutamate(1-) | intracellular | 1.5.1.-, 1.5.1.12 | G148_0923 | -
L-1-Pyrroline-3-hydroxy-5-carboxylate:NADP+ oxidoreductase | 2 H2O + NADP(+) + 1-pyrroline-3-hydroxy-5-carboxylate <-> H(+) + 4-hydroxy-L-glutamate(1-) + NADPH | intracellular | 1.5.1.12 | G148_0923 | -
L-erythro-4-Hydroxyglutamate:NAD+ oxidoreductase | H2O + L-4-hydroxyglutamate semialdehyde + NAD(+) <-> 2 H(+) + NADH(2-) + 4-hydroxy-L-glutamate(1-) | intracellular | 1.5.1.12, 1.5.99.8 | G148_0923 or G148_1804 | -
L-Proline:NAD+ 5-oxidoreductase | H(+) + H(+) + NADH(2-) + (S)-1-pyrroline-5-carboxylate <-> L-proline + NAD(+) | intracellular | 1.5.1.2, 1.5.99.8 | G148_1804 | -
L-proline:(acceptor) oxidoreductase | H(+) + AH2 + (S)-1-pyrroline-5-carboxylate <-> L-proline + an oxidized electron acceptor | intracellular | 1.5.99.8 | G148_1804 | -
R00135 | H2O + a peptide <-> L-proline + a peptide | intracellular | 3.4.11.5 | G148_1287 | -
L-Proline:NADP+ 5-oxidoreductase | 2 H(+) + (S)-1-pyrroline-5-carboxylate + NADPH <-> L-proline + NADP(+) | intracellular | 1.5.1.2 | G148_1804 | -
Urea amidohydrolase | 2 H(+) + urea + H2O <-> CO(2) + 2 NH4(+) | intracellular | 3.5.1.5 | G148_0699 or G148_0700 or G148_0701 | -
L-arginine carboxy-lyase (agmatine-forming) | H(+) + L-argininium(1+) <-> CO(2) + agmatinium(2+) | intracellular | 4.1.1.19 | G148_1886 | -
Agmatine amidinohydrolase | H2O + agmatinium(2+) <-> urea + putrescine | intracellular | 3.5.3.11 | G148_1884 | -
L-Glutamine amidohydrolase | H2O + L-glutamine zwitterion <-> NH4(+) + L-glutamate | intracellular | 1.4.1.13, 1.4.7.1, 3.5.1.2, 3.5.1.38, 4.3.3.6, 6.3.5.4, 6.3.5.5 | G148_0327 | -

Subsystem: Arginine and proline metabolism